Glycerophospholipid metabolism in Cyanobacterium aponinum (strain PCC 10605)
Subsystem of Path2Models BMID000000142832, a genome-scale metabolic model of Cyanobacterium aponinum (strain PCC 10605). It holds 12 reactions and 9 genes.
The model assigns no subsystems; reactions are grouped by the KEGG pathway of their KEGG reaction, so a group may be only a fragment of its pathway. Arrows are two-way because the pipeline did not curate directions.

reaction | equation | compartment | EC | gene rule | PMID
sn-Glycero-3-phosphoethanolamine glycerophosphohydrolase | H2O + sn-glycero-3-phosphoethanolamine zwitterion <=> H(+) + ethanolamine + sn-glycerol 3-phosphate(2-) | intracellular | 3.1.4.2, 3.1.4.46 | Cyan10605_2179 | -
acyl-CoA:sn-glycerol-3-phosphate 1-O-acyltransferase | CoA + 1-acyl-sn-glycerol 3-phosphate <=> acyl-CoA + sn-glycerol 3-phosphate(2-) | intracellular | 2.3.1.15 | Cyan10605_1509 or Cyan10605_1770 | -
acyl-CoA:1-acyl-sn-glycerol-3-phosphate 2-O-acyltransferase | a 1,2-diacylglycerol-3-phosphate + CoA <=> 1-acyl-sn-glycerol 3-phosphate + acyl-CoA | intracellular | 2.3.1.51 | Cyan10605_0371 | -
sn-Glycerol-3-phosphate:NAD+ 2-oxidoreductase | H(+) + NADH(2-) + glycerone phosphate <=> sn-glycerol 3-phosphate(2-) + NAD(+) | intracellular | 1.1.1.261, 1.1.1.8, 1.1.1.94 | Cyan10605_3232 | -
sn-Glycerol-3-phosphate:NADP+ 2-oxidoreductase | H(+) + NADPH + glycerone phosphate <=> NADP(+) + sn-glycerol 3-phosphate(2-) | intracellular | 1.1.1.261, 1.1.1.94 | Cyan10605_3232 | -
sn-Glycerol-3-phosphate:(acceptor) 2-oxidoreductase | H(+) + sn-glycerol 3-phosphate(2-) + FAD <=> H(+) + FADH2 + glycerone phosphate | intracellular | 1.1.5.3, 1.1.99.5 | Cyan10605_0340 | -
sn-Glycero-3-phosphocholine glycerophosphohydrolase | H2O + L-alpha-glycerophosphocholine <=> H(+) + sn-glycerol 3-phosphate(2-) + choline | intracellular | 3.1.4.2, 3.1.4.46 | Cyan10605_2179 | -
CDP-diacylglycerol:sn-glycerol-3-phosphate 3-phosphatidyltransferase | H(+) + CMP + 3-(3-sn-phosphatidyl)-sn-glycerol 1-phosphate <=> a CDP-diacylglycerol + sn-glycerol 3-phosphate(2-) | intracellular | 2.7.8.5 | Cyan10605_2957 | -
CTP:phosphatidate cytidyltransferase | H(+) + diphosphate(3-) + a CDP-diacylglycerol <=> H(+) + a 1,2-diacylglycerol-3-phosphate + CTP(3-) | intracellular | 2.7.7.41 | Cyan10605_1677 | -
ATP:1,2-diacylglycerol 3-phosphotransferase | H(+) + a 1,2-diacylglycerol-3-phosphate + ADP <=> ATP + 1,2-diacyl-sn-glycerol | intracellular | 2.7.1.107 | Cyan10605_0970 | -
1,2-diacyl-sn-glycerol 3-phosphate phosphohydrolase | 1,2-diacyl-sn-glycerol + phosphate <=> a 1,2-diacylglycerol-3-phosphate + H2O | intracellular | 3.1.3.4, 3.1.3.81 | Cyan10605_0970 | -
CTP:1,2-diacyl-sn-glycerol 3-phosphotransferase | H(+) + a 1,2-diacylglycerol-3-phosphate + CDP <=> 1,2-diacyl-sn-glycerol + CTP(3-) | intracellular | 2.7.1.174 | Cyan10605_0970 | -

Genes: Cyan10605_0371, Cyan10605_1509, Cyan10605_1770, Cyan10605_0970, Cyan10605_2179, Cyan10605_3232, Cyan10605_0340, Cyan10605_1677, Cyan10605_2957